One subsystem of blankName (saracardoso/Metabolic_Models), a genome-scale metabolic model of Homo sapiens: 28 reactions and 10 genes.

- H+ + NADPH + O2 + vitamin D3 => calcidiol + H2O + NADP+ in the mitochondria. MAR02117 (EC 1.14.13.-), encoded by CYP2E1 or CYP27A1. PMID 7937829. Closed in the default model.
- calcidiol + H+ + NADPH + O2 => (24R)-24,25-dihydroxycalciol + H2O + NADP+ in the mitochondria. MAR02138 (EC 1.14.13.126), encoded by CYP24A1. PMID 12466393, 12485911.
- (24R)-24,25-dihydroxycalciol + H+ + NADH + O2 => calcitetrol + H2O + NAD+ in the mitochondria. MAR02140 (EC 1.14.13.126), encoded by CYP24A1. Closed in the default model.
- calcitetrol + H+ + NADPH + O2 => 24-oxo-1alpha,25-dihydroxyvitamin D3 + 2 H2O + NADP+ in the mitochondria. MAR02143 (EC 1.14.13.-), encoded by COQ6 or CYP2E1 or CYP4V2.
- 24-oxo-1alpha,25-dihydroxyvitamin D3 + H+ + NADPH + O2 => 24-oxo-1alpha,23,25-trihydroxyvitamin D3 + H2O + NADP+ in the mitochondria. MAR02145 (EC 1.14.13.-), encoded by COQ6 or CYP2E1 or CYP4V2. PMID 11012668.
- (24R)-24,25-dihydroxycalciol + H+ + NADPH + O2 => calcitetrol + H2O + NADP+ in the mitochondria. MAR08006, no gene assigned. Closed in the default model.
- (24R)-24,25-dihydroxycalciol + H+ + NADH + O2 => 23S,25,26-trihydroxyvitamin D3 + H2O + NAD+ in the mitochondria. RE1309M (EC 3.4.24.16), encoded by CYP24A1. PMID 11012668.
- 23S,25,26-trihydroxyvitamin D3 + O2 => 25-hydroxyvitamin D3-26,23-lactol + H2O2 in the mitochondria. MAR02134 (EC 1.14.13.-), encoded by COQ6 or CYP2E1 or CYP4V2. PMID 11012668.
- 25-hydroxyvitamin D3-26,23-lactol + O2 => 25-hydroxyvitamin D3-26,23-lactone + H2O2 in the mitochondria. MAR02136 (EC 1.14.13.-), encoded by COQ6 or CYP2E1 or CYP4V2. PMID 11012668.
- calcidiol + H+ + NADPH + O2 => calcitriol + H2O + NADP+ in the mitochondria. MAR08008, encoded by LRP2 and CUBN and CYP27B1 and GC. Closed in the default model.
- 23s,25-dihydroxyvitamin D3 + H2O + NADP+ => calcidiol + H+ + NADPH + O2 in the mitochondria. MAR02130 (EC 1.14.13.-), encoded by COQ6 or CYP2E1 or CYP4V2. PMID 11012668. Closed in the default model.
- 23s,25-dihydroxyvitamin D3 + H+ + NADH + O2 => 23S,25,26-trihydroxyvitamin D3 + H2O + NAD+ in the mitochondria. MAR02132 (EC 1.14.13.-), encoded by COQ6 or CYP2E1 or CYP4V2. PMID 11012668. Closed in the default model.
- H+ + NADPH + O2 + vitamin D2 => 25-hydroxyvitamin D2 + H2O + NADP+ in the mitochondria. MAR07996 (EC 1.14.13.15), encoded by CYP27A1.
- 25-hydroxyvitamin D2 + H+ + NADPH + O2 => 24R,25-dihyoxyvitamin D2 + H2O + NADP+ in the mitochondria. MAR07999 (EC 1.14.13.126), encoded by CYP24A1. Closed in the default model.
- 25-hydroxyvitamin D2 + H+ + NADPH + O2 => 1-alpha,25-dihydroxyvitamin D2 + H2O + NADP+ in the mitochondria. MAR08004, encoded by LRP2 and CUBN and CYP27B1 and GC. Closed in the default model.
- previtamin D3 => provitamin D3 in the cytosol. MAR08011, no gene assigned. Closed in the default model.
- provitamin D3 => vitamin D3 in the cytosol. MAR02114, no gene assigned.
- H+ + NADPH + O2 + vitamin D3 => calcidiol + H2O + NADP+ in the cytosol. MAR02115 (EC 1.14.13.159), encoded by CYP2R1. PMID 15465040, 7937829.
- calcidiol + H+ + NADPH + O2 => calcitriol + H2O + NADP+ in the cytosol. MAR02118 (EC 1.14.13.13), encoded by LRP2 and CUBN and CYP27B1 and GC. PMID 11856765, 12855575. Closed in the default model.
- calcidiol + H+ + NADPH + O2 => 23s,25-dihydroxyvitamin D3 + H2O + NADP+ in the cytosol. MAR02129 (EC 1.14.13.-), encoded by COQ6 or CYP2E1 or CYP4V2. PMID 11012668.
- 23s,25-dihydroxyvitamin D3 + H+ + NADH + O2 => 23S,25,26-trihydroxyvitamin D3 + H2O + NAD+ in the cytosol. MAR02131 (EC 1.14.13.-), encoded by COQ6 or CYP2E1 or CYP4V2. PMID 11012668.
- 23S,25,26-trihydroxyvitamin D3 + O2 => 25-hydroxyvitamin D3-26,23-lactol + H2O2 in the cytosol. MAR02133 (EC 1.14.13.-), encoded by COQ6 or CYP2E1 or CYP4V2. PMID 11012668.
- 25-hydroxyvitamin D3-26,23-lactol + O2 => 25-hydroxyvitamin D3-26,23-lactone + H2O2 in the cytosol. MAR02135 (EC 1.14.13.-), encoded by COQ6 or CYP2E1 or CYP4V2. PMID 11012668.
- calcidiol + H+ + NADPH + O2 => (24R)-24,25-dihydroxycalciol + H2O + NADP+ in the cytosol. MAR02137 (EC 1.14.13.126), encoded by CYP24A1. PMID 12466393, 12485911.
- (24R)-24,25-dihydroxycalciol + H+ + NADH + O2 => calcitetrol + H2O + NAD+ in the cytosol. MAR02139 (EC 1.14.13.126), encoded by CYP24A1.
- calcitetrol + H+ + NADPH + O2 => 24-oxo-1alpha,25-dihydroxyvitamin D3 + 2 H2O + NADP+ in the cytosol. MAR02142 (EC 1.14.13.-), encoded by COQ6 or CYP2E1 or CYP4V2.
- 24-oxo-1alpha,25-dihydroxyvitamin D3 + H+ + NADPH + O2 => 24-oxo-1alpha,23,25-trihydroxyvitamin D3 + H2O + NADP+ in the cytosol. MAR02144 (EC 1.14.13.-), encoded by COQ6 or CYP2E1 or CYP4V2. PMID 11012668.
- previtamin D3 => vitamin D3 in the cytosol. MAR08014, no gene assigned. Closed in the default model.

Subsystem: Vitamin D metabolism